Cardiolipin Biosynthesis CL(i-13:0/i-18:0/18:2(9Z,11Z)/i-16:0) (SMP0058847, PW059776)

Organism: Homo sapiens
Category: Disease

Summary:
Cardiolipin (CL) is an important component of the inner mitochondrial membrane where it constitutes about 20% of the total lipid composition. It is essential for the optimal function of numerous enzymes that are involved in mitochondrial energy metabolism. (Wikipedia) Cardiolipin biosynthesis occurs mainly in the mitochondria, but there also exists an alternative synthesis route for CDP-diacylglycerol that takes place in the endoplasmic reticulum. This second route may supplement this pathway. All membrane-localized enzymes are coloured dark green in the image. First, dihydroxyacetone phosphate (or glycerone phosphate) from glycolysis is used by the cytosolic enzyme glycerol-3-phosphate dehydrogenase [NAD(+)] to synthesize sn-glycerol 3-phosphate. Second, the mitochondrial outer membrane enzyme glycerol-3-phosphate acyltransferase esterifies an acyl-group to the sn-1 position of sn-glycerol 3-phosphate to form 1-acyl-sn-glycerol 3-phosphate (lysophosphatidic acid or LPA). Third, the enzyme 1-acyl-sn-glycerol-3-phosphate acyltransferase converts LPA into phosphatidic acid (PA or 1,2-diacyl-sn-glycerol 3-phosphate) by esterifying an acyl-group to the sn-2 position of the glycerol backbone. PA is then transferred to the inner mitochondrial membrane to continue cardiolipin synthesis. Fourth, magnesium-dependent phosphatidate cytidylyltransferase catalyzes the conversion of PA into CDP-diacylglycerol. Fifth, CDP-diacylglycerol--glycerol-3-phosphate 3-phosphatidyltransferase synthesizes phosphatidylglycerophosphate (PGP). Sixth, phosphatidylglycerophosphatase and protein-tyrosine phosphatase dephosphorylates PGP to form phosphatidylglycerol (PG). Last, cardiolipin synthase catalyzes the synthesis of cardiolipin by transferring a phosphatidyl group from a second CDP-diacylglycerol to PG. It requires a divalent metal cation cofactor. Newly synthesized cardiolipins undergo remodeling, a process carried out by the enzyme tafazzin. A mutated tafazzin gene disrupts this post-synthetic remodeling and causes Barth syndrome (BTHS), an X-linked human disease (PMID: 16973164). BTHS patients seem to lack acyl specificity and consequently, many potential cardiolipin species can exist (PMID: 16226238).

Steps:
1. NADH + Dihydroxyacetone phosphate + Hydrogen Ion => NAD + Glycerol 3-phosphate; catalyst: Glycerol-3-phosphate dehydrogenase [NAD(+)], cytoplasmic (GPD1)
2. Isotridecanoyl-CoA + Glycerol 3-phosphate => Coenzyme A + LPA(i-13:0/0:0); catalyst: Glycerol-3-phosphate acyltransferase 1, mitochondrial (GPAM)
3. LPA(i-13:0/0:0) + Isooctadecanoyl-CoA => Coenzyme A + PA(i-13:0/i-18:0); catalyst: 1-acyl-sn-glycerol-3-phosphate acyltransferase epsilon (AGPAT5)
4. Cytidine triphosphate + PA(i-13:0/i-18:0) => CDP-DG(i-13:0/i-18:0) + Pyrophosphate; catalyst: Phosphatidate cytidylyltransferase 2 (CDS2); EC 2.7.7.41
5. CDP-DG(i-13:0/i-18:0) + Glycerol 3-phosphate => Cytidine monophosphate + PGP(i-13:0/i-18:0); catalyst: CDP-diacylglycerol--glycerol-3-phosphate 3-phosphatidyltransferase, mitochondrial (PGS1); EC 2.7.8.5
6. PGP(i-13:0/i-18:0) + Water => PG(i-13:0/i-18:0) + Phosphate; catalyst: Phosphatidylglycerophosphatase and protein-tyrosine phosphatase 1 (PTPMT1)
7. PG(i-13:0/i-18:0) + CDP-DG(18:2(9Z,11Z)/i-16:0) => Cytidine monophosphate + CL(i-13:0/i-18:0/18:2(9Z,11Z)/i-16:0); catalyst: Cardiolipin synthase (CRLS1)

Linked pathways:
Glycolysis via Dihydroxyacetone phosphate

Proteins:
Phosphatidate cytidylyltransferase 2 (CDS2, O95674); Cardiolipin synthase (CRLS1, Q9UJA2); CDP-diacylglycerol--glycerol-3-phosphate 3-phosphatidyltransferase, mitochondrial (PGS1, Q32NB8); Glycerol-3-phosphate acyltransferase 1, mitochondrial (GPAM, Q9HCL2); Glycerol-3-phosphate dehydrogenase [NAD(+)], cytoplasmic (GPD1, P21695); Phosphatidylglycerophosphatase and protein-tyrosine phosphatase 1 (PTPMT1, Q8WUK0); 1-acyl-sn-glycerol-3-phosphate acyltransferase epsilon (AGPAT5, Q9NUQ2)

Metabolites:
CDP-DG(18:2(9Z,11Z)/i-16:0); CDP-DG(i-13:0/i-18:0); CL(i-13:0/i-18:0/18:2(9Z,11Z)/i-16:0); Coenzyme A; Cytidine monophosphate; Cytidine triphosphate; Dihydroxyacetone phosphate; Glycerol 3-phosphate; Hydrogen Ion; Isooctadecanoyl-CoA; Isotridecanoyl-CoA; LPA(i-13:0/0:0); NAD; NADH; PA(i-13:0/i-18:0); PG(i-13:0/i-18:0); PGP(i-13:0/i-18:0); Phosphate; Pyrophosphate; Water

References:
PMID 16678169, PMID 21173190, PMID 22409430, PMID 18238778, PMID 16460752, PMID 24549054, PMID 7772607, PMID 14702039, PMID 17974005